# Sulfur cycle - Enterobacteriaceae bacterium bta3-1
KEGG pathway ebb01320
Organism: Enterobacteriaceae bacterium bta3-1 (Prokaryotes > Bacteria > Enterobacteria > unclassified Enterobacteriaceae)
Derived from the reference map by orthology, which does not show that the pathway is active here.
Only part of this genome's gene assignments is listed here.
Class: Pathway map

Assimilatory sulfate reduction, sulfate => H2S (module M00176, complete in this genome):
(1) Sulfate => Adenylyl sulfate. ATP + Sulfate <=> Diphosphate + Adenylyl sulfate (R00529, EC 2.7.7.4). Catalysed by sulfate adenylyltransferase subunit 1: F652_2516; sulfate adenylyltransferase subunit 2: F652_2517.
(2) Adenylyl sulfate => 3'-Phosphoadenylyl sulfate. ATP + Adenylyl sulfate <=> ADP + 3'-Phosphoadenylyl sulfate (R00509, EC 2.7.1.25). Catalysed by adenylylsulfate kinase: F652_2515.
(3) 3'-Phosphoadenylyl sulfate => Sulfite. Thioredoxin + 3'-Phosphoadenylyl sulfate <=> Thioredoxin disulfide + Sulfite + Adenosine 3',5'-bisphosphate (R02021, EC 1.8.4.8). Catalysed by phosphoadenosine phosphosulfate reductase: F652_2188.
(4) Sulfite => Hydrogen sulfide. Hydrogen sulfide + 3 NADP+ + 3 H2O <=> Sulfite + 3 NADPH + 3 H+ (R00858, EC 1.8.1.2). Catalysed by sulfite reductase (NADPH) flavoprotein alpha-component: F652_2190; sulfite reductase (NADPH) hemoprotein beta-component: F652_2189.

Modules complete in this genome:
  Cysteine biosynthesis, serine => cysteine (M00021)
  Assimilatory sulfate reduction, sulfate => H2S (M00176)
